Lipopolysaccharide Biosynthesis / Recycling in Escherichia coli (genome 562.46724)
Subsystem of BiGGr 562_46724, a genome-scale metabolic model of Escherichia coli (genome 562.46724). It holds 22 reactions and 23 genes.
The model file names no subsystems; reactions are grouped by the subsystem or pathway that their identifiers have in BiGG, VMH, KEGG or MetaCyc, so a group may be only a fragment of its pathway.

1. Tetraacyldisaccharide 4'kinase, EC 2.7.1.130
   ATP(4-) + 2,3,2',3'-tetrakis(3-hydroxytetradecanoyl)-alpha-D-glucosaminyl-1,6-beta-D-glucosamine 1-phosphate(2-) -> ADP(3-) + hydron + lipid IVA(4-)  (cytosol)
   Genes: DOCAPOMN_03579

2. D-glycero-D-manno-hepose 1-phosphate adenyltransferase, EC 2.7.7.70
   ATP(4-) + D-glycero-beta-D-manno-heptose 1-phosphate(2-) + hydron -> ADP-D-glycero-beta-D-manno-heptose(2-) + diphosphate(3-)  (cytosol)
   Genes: DOCAPOMN_00765

3. ADP-D-glycero-D-manno-heptose epimerase, EC 5.1.3.20
   ADP-D-glycero-beta-D-manno-heptose(2-) -> ADP-L-glycero-beta-D-manno-heptose(2-)  (cytosol)
   Genes: DOCAPOMN_00178

4. heptosyltransferase I (LPS core synthesis), EC 2.4
   ADP-L-glycero-beta-D-manno-heptose(2-) + (Kdo)2-lipid A(6-) (E. coli) -> ADP(3-) + hydron + heptosyl-(KDO)2-lipid A(6-)  (cytosol)
   Genes: DOCAPOMN_00176

5. 3-deoxy-D-manno-octulosonic acid transferase, EC 2.4.99.12
   CMP-3-deoxy-beta-D-manno-octulosonate(2-) + lipid IVA(4-) -> cytidine 5'-monophosphate(2-) + hydron + (KDO)-lipid IVA(5-)  (cytosol)
   Genes: DOCAPOMN_00167

6. 3-deoxy-D-manno-octulosonic acid transferase, EC 2.4.99.13
   CMP-3-deoxy-beta-D-manno-octulosonate(2-) + (KDO)-lipid IVA(5-) -> cytidine 5'-monophosphate(2-) + hydron + (KDO)2-lipid IVA(6-)  (cytosol)
   Genes: DOCAPOMN_00167

7. sedoheptulose 7-phosphate isomerase, EC 5.3.1.28
   sedoheptulose 7-phosphate(2-) -> D-glycero-D-manno-heptose 7-phosphate(2-)  (cytosol)
   Genes: DOCAPOMN_04371

8. D-glycero-D-manno-heptose 7-phosphate kinase
   ATP(4-) + D-glycero-D-manno-heptose 7-phosphate(2-) -> ADP(3-) + D-glycero-beta-D-manno-heptose 1,7-bisphosphate(4-) + hydron  (cytosol)
   Genes: DOCAPOMN_00765

9. D-glycero-D-manno-heptose 1,7-bisphosphate phosphatase
   D-glycero-beta-D-manno-heptose 1,7-bisphosphate(4-) + H2O -> D-glycero-beta-D-manno-heptose 1-phosphate(2-) + phosphate  (cytosol)
   Genes: DOCAPOMN_04418

10. 3-deoxy -D-manno-octulosonic -acid 8-phosphate synthase, EC 2.5.1.55
   aldehydo-D-arabinose 5-phosphate(2-) + H2O + phosphonatoenolpyruvate -> 3-deoxy-alpha-D-manno-2-octulosonate-8-phosphate(3-) + phosphate  (cytosol)
   Genes: DOCAPOMN_03011

11. 3-deoxy-manno-octulosonate-8-phosphatase, EC 3.1.3.45
   H2O + 3-deoxy-alpha-D-manno-2-octulosonate-8-phosphate(3-) -> 3-deoxy-alpha-D-manno-oct-2-ulosonate + phosphate  (cytosol)
   Genes: DOCAPOMN_00617

12. 3-deoxy-manno-octulosonate cytidylyltransferase, EC 2.7.7.38
   CTP(4-) + 3-deoxy-alpha-D-manno-oct-2-ulosonate -> CMP-3-deoxy-beta-D-manno-octulosonate(2-) + diphosphate(3-)  (cytosol)
   Genes: DOCAPOMN_03576

13. UDP-3-O-acetylglucosamine deacetylase, EC 3.5.1.108
   H2O + UDP-3-O-[(3R)-3-hydroxytetradecanoyl]-N-acetylglucosamine(2-) -> acetate + UDP-3-O-[(3R)-3-hydroxytetradecanoyl]-alpha-D-glucosamine(1-)  (cytosol)
   Genes: DOCAPOMN_04574

14. lipid A transport via ABC system (periplasm)
   ATP(4-) [cytosol] + H2O [cytosol] + (Kdo)2-lipid A(6-) (E. coli) [cytosol] -> ADP(3-) [cytosol] + hydron [cytosol] + (Kdo)2-lipid A(6-) (E. coli) [periplasm] + phosphate [cytosol]
   Genes: DOCAPOMN_03580

15. lipid A transport via ABC system (periplasm to extracellular)
   ATP(4-) [cytosol] + H2O [cytosol] + (Kdo)2-lipid A(6-) (E. coli) [periplasm] -> ADP(3-) [cytosol] + hydron [cytosol] + (Kdo)2-lipid A(6-) (E. coli) [extracellular space] + phosphate [cytosol]
   Genes: DOCAPOMN_04800 and DOCAPOMN_04801 and DOCAPOMN_00616 and DOCAPOMN_00614 and DOCAPOMN_00615 and DOCAPOMN_04614 and DOCAPOMN_03907

16. enterobacterial common antigen transferase (flippase, cytoplasm to periplasm)
   alpha-D-FucNAc4-(1->4)-beta-D-ManNAcA-(1->4)-D-GlcNAc-undecaprenyl diphosphate(3-) [cytosol] -> alpha-D-FucNAc4-(1->4)-beta-D-ManNAcA-(1->4)-D-GlcNAc-undecaprenyl diphosphate(3-) [periplasm]
   Genes: DOCAPOMN_05310

17. UDP-glucuronate C-4'' decarboxylase, EC 1.1.1.305
   NAD(1-) + UDP-alpha-D-glucuronate(3-) -> CO2 + NADH(2-) + UDP-beta-L-threo-pentopyranos-4-ulose(2-)  (cytosol)
   Genes: DOCAPOMN_01575

18. UDP-4''-ketopentose:UDP-4-amino-4-deoxy-L-arabinose aminotransferase, EC 2.6.1.87
   L-glutamate(1-) + UDP-beta-L-threo-pentopyranos-4-ulose(2-) <-> 2-oxoglutarate(2-) + UDP-4-amino-4-deoxy-beta-L-arabinopyranose(1-)  (cytosol)
   Genes: DOCAPOMN_01866

19. UDP-L-Ara4N formyltransferase, EC 2.1.2.13
   (6R)-10-formyltetrahydrofolate(2-) + UDP-4-amino-4-deoxy-beta-L-arabinopyranose(1-) -> hydron + (6S)-5,6,7,8-tetrahydrofolate(2-) + UDP-4-deoxy-4-formamido-beta-L-arabinopyranose(2-)  (cytosol)
   Genes: DOCAPOMN_01575

20. undecaprenyl phosphate transport (cytoplasm to periplasm)
   ditrans,polycis-undecaprenyl phosphate(2-) [periplasm] -> ditrans,polycis-undecaprenyl phosphate(2-) [cytosol]

21. KDO(2)-lipid IV A transport via ABC system (periplasm to extracellular)
   ATP(4-) [cytosol] + H2O [cytosol] + (KDO)2-lipid IVA(6-) [periplasm] -> ADP(3-) [cytosol] + hydron [cytosol] + (KDO)2-lipid IVA(6-) [extracellular space] + phosphate [cytosol]
   Genes: DOCAPOMN_04800 and DOCAPOMN_04801 and DOCAPOMN_00616 and DOCAPOMN_00614 and DOCAPOMN_00615 and DOCAPOMN_04614 and DOCAPOMN_03907

22. 3-hydroxybenzoyl-CoA thioesterase
   3-hydroxybenzoyl-CoA(4-) + H2O -> 3-hydroxybenzoic acid + coenzyme A(4-)  (cytosol)
   Genes: DOCAPOMN_03951

Genes: DOCAPOMN_00167, DOCAPOMN_03579, DOCAPOMN_03576, DOCAPOMN_04418, DOCAPOMN_04371, DOCAPOMN_00178, DOCAPOMN_00765, DOCAPOMN_03011, DOCAPOMN_00617, DOCAPOMN_04574, DOCAPOMN_03580, DOCAPOMN_05310, DOCAPOMN_01575, DOCAPOMN_01866, DOCAPOMN_00176, DOCAPOMN_04800, DOCAPOMN_04801, DOCAPOMN_00616, DOCAPOMN_00614, DOCAPOMN_00615, DOCAPOMN_04614, DOCAPOMN_03907, DOCAPOMN_03951